Cardiolipin Biosynthesis CL(14:0/i-17:0/i-18:0/25:0) (SMP0203930)

Organism: Homo sapiens
Category: Metabolite Pathway / Metabolic

Summary
Cardiolipin (CL) is an important component of the inner mitochondrial membrane where it constitutes about 20% of the total lipid composition. It is essential for the optimal function of numerous enzymes that are involved in mitochondrial energy metabolism (Wikipedia). Cardiolipin biosynthesis occurs mainly in the mitochondria, but there also exists an alternative synthesis route for CDP-diacylglycerol that takes place in the endoplasmic reticulum. This second route may supplement this pathway. All membrane-localized enzymes are coloured dark green in the image. First, dihydroxyacetone phosphate (or glycerone phosphate) from glycolysis is used by the cytosolic enzyme glycerol-3-phosphate dehydrogenase [NAD(+)] to synthesize sn-glycerol 3-phosphate. Second, the mitochondrial outer membrane enzyme glycerol-3-phosphate acyltransferase esterifies an acyl-group to the sn-1 position of sn-glycerol 3-phosphate to form 1-acyl-sn-glycerol 3-phosphate (lysophosphatidic acid or LPA). Third, the enzyme 1-acyl-sn-glycerol-3-phosphate acyltransferase converts LPA into phosphatidic acid (PA or 1,2-diacyl-sn-glycerol 3-phosphate) by esterifying an acyl-group to the sn-2 position of the glycerol backbone. PA is then transferred to the inner mitochondrial membrane to continue cardiolipin synthesis. Fourth, magnesium-dependent phosphatidate cytidylyltransferase catalyzes the conversion of PA into CDP-diacylglycerol. Fifth, CDP-diacylglycerol--glycerol-3-phosphate 3-phosphatidyltransferase synthesizes phosphatidylglycerophosphate (PGP). Sixth, phosphatidylglycerophosphatase and protein-tyrosine phosphatase dephosphorylates PGP to form phosphatidylglycerol (PG). Last, cardiolipin synthase catalyzes the synthesis of cardiolipin by transferring a phosphatidyl group from a second CDP-diacylglycerol to PG. It requires a divalent metal cation cofactor.

Reactions among these elements
1. Dihydroxyacetone phosphate + NADH => Glycerol 3-phosphate + NAD; catalysed by Glycerol-3-phosphate dehydrogenase [NAD(+)], cytoplasmic (GPD1)
2. Tetradecanoyl-CoA  + Glycerol 3-phosphate => Coenzyme A + LysoPA(14:0/0:0); catalysed by Glycerol-3-phosphate acyltransferase (GPAM), glycerol-3-phosphate acyltransferase

Proteins
Glycerol-3-phosphate dehydrogenase [NAD(+)], cytoplasmic (GPD1, P21695); 1-Acyl-sn-glycerol-3-phosphate acyltransferase epsilon (AGPAT5, Q9NUQ2); Phosphatidate cytidylyltransferase 2 (CDS2, O95674); CDP-diacylglycerol--glycerol-3-phosphate 3-phosphatidyltransferase, mitochondrial (PGS1, Q32NB8); Phosphatidylglycerophosphatase and protein-tyrosine phosphatase 1 (PTPMT1, Q8WUK0); Glycerol-3-phosphate acyltransferase

Genes in the diagram
GPAM

Metabolites
Coenzyme A; Cytidine monophosphate; Cytidine triphosphate; Dihydroxyacetone phosphate; Glycerol 3-phosphate; Hydrogen Ion; Isoheptadecanoyl-CoA; LysoPA(14:0/0:0); NAD; NADH; PA(14:0/i-17:0); PG(16:0/16:0); Phosphate; Pyrophosphate; Tetradecanoyl-CoA ; Water

References
PMID 16678169, PMID 21173190, PMID 22409430, PMID 18238778, PMID 16460752, PMID 24549054, PMID 7772607, PMID 14702039, PMID 17974005